Methionine and cysteine metabolism in Acinetobacter baumannii AB5711
Subsystem of AGORA2 Acinetobacter baumannii AB5711, a genome-scale metabolic model of Acinetobacter baumannii AB5711, version 2.01. It holds 22 reactions and 26 genes.

- O-Acetyl-L-homoserine + Reduced thioredoxin + thiosulfate(2-) ⇌ Acetate + proton + L-homocysteine + Sulfite + Oxidized thioredoxin in the cytosol. O-Acetyl-L-homoserine acetate-lyase (EC 2.5.1.49), encoded by H021_RS0117470 or H021_RS0103435. MetaNetX MNXR93985.
- O-Acetyl-L-serine + Reduced thioredoxin + thiosulfate(2-) ⇌ Acetate + L-cysteine + proton + Sulfite + Oxidized thioredoxin in the cytosol. cysteine synthase (Thiosulfate) (EC 2.5.1.47), encoded by H021_RS0107245. MetaNetX MNXR82091.
- L-cysteine + Water → Hydrogen sulfide + Ammonium + Pyruvate in the cytosol. Cysteine Desulfhydrase (EC 4.4.1.1), encoded by H021_RS0104180. MetaNetX MNXR82085.
- O-Acetyl-L-homoserine + Hydrogen sulfide → Acetate + proton + L-homocysteine in the cytosol. O-acetylhomoserine (thiol)-lyase (EC 2.5.1.49), encoded by 1116236.3.3318.peg or 1116236.3.643.peg. MetaNetX MNXR30666.
- S-Adenosyl-L-homocysteine + Water ⇌ Adenosine + L-homocysteine in the cytosol. Adenosylhomocysteinase (EC 3.3.1.1), encoded by H021_RS0112255. MetaNetX MNXR578.
- L-homocysteine + L-serine → L-cystathionine + Water in the cytosol. Cystathionine Beta-Synthase (EC 4.2.1.22), encoded by 1116236.3.1357_5.peg or 1116236.3.351_7.peg. Rhea 10115; KEGG R01290; MetaNetX MNXR97019.
- L-cystathionine + Water → L-homocysteine + Ammonium + Pyruvate in the cytosol. cystathionine b-lyase (EC 4.4.1.8), encoded by 1116236.3.789_18.peg. MetaNetX MNXR93712.
- S-Adenosyl-L-methionine + L-homocysteine → S-Adenosyl-L-homocysteine + proton + L-methionine in the cytosol. homocysteine S-methyltransferase (EC 2.1.1.10), encoded by 1116236.3.940.peg. MetaNetX MNXR2929.
- 5 Methyltetrahydropteroyltri L glutamate + S-Adenosyl-L-homocysteine + proton ⇌ S-Adenosyl-L-methionine + Tetrahydropteroyltri L glutamate in the cytosol. Methyltransferase (EC 2.1.1.-), encoded by H021_RS0106940. MetaNetX MNXR29256.
- S-Adenosyl-L-homocysteine + Water ⇌ Adenine + S-Ribosyl-L-homocysteine in the cytosol. S-adenosylhomocysteine nucleosidase reversible (EC 3.2.2.9), encoded by H021_RS0100095 and H021_RS0100095. MetaNetX MNXR579.
- ATP + Water + L-methionine → S-Adenosyl-L-methionine + hydrogenphosphate + Diphosphate in the cytosol. Methionine Adenosyltransferase (EC 2.5.1.6), encoded by H021_RS0116715. Rhea 21083; KEGG R00177; MetaNetX MNXR101407.
- L-Methionine Sulfoxide + Reduced thioredoxin ⇌ Water + L-methionine + Oxidized thioredoxin in the cytosol. L-methionine-S-oxide reductase, reversible (EC 1.8.4.13, 1.8.4.14), encoded by H021_RS0101305. MetaNetX MNXR83306.
- L-homocysteine + S-Methyl-L-methionine → proton + 2 L-methionine in the cytosol. Homocysteine Methyltransferase (EC 2.1.1.10), encoded by H021_RS0105040. MetaNetX MNXR2930.
- 5-Methyltetrahydrofolate + L-homocysteine → proton + L-methionine + 5,6,7,8-Tetrahydrofolate in the cytosol. Methionine Synthase (EC 2.1.1.13), encoded by 1116236.3.989.peg. Rhea 11175; KEGG R00946; MetaNetX MNXR101481.
- 5 Methyltetrahydropteroyltri L glutamate + L-homocysteine → L-methionine + Tetrahydropteroyltri L glutamate in the cytosol. 5 methyltetrahydropteroyltriglutamate homocysteine S methyltransferase (EC 2.1.1.14), encoded by 1116236.3.1304_18.peg. MetaNetX MNXR7613.
- O-Acetyl-L-serine + Hydrogen sulfide → Acetate + L-cysteine + proton in the cytosol. cysteine synthase (EC 2.5.1.47), encoded by 1116236.3.1357_5.peg or 1116236.3.351_7.peg. MetaNetX MNXR30965.
- Hydrogen sulfide + O-Succinyl-L-homoserine → proton + L-homocysteine + Succinate in the cytosol. O-succinylhomoserine lyase (H2S), irreversible (EC 4.2.99.9), encoded by H021_RS0103435 or H021_RS0117470. MetaNetX MNXR32404.
- L-homoserine + Succinyl-CoA → Coenzyme A + O-Succinyl-L-homoserine in the cytosol. homoserine O-succinyltransferase (EC 2.3.1.46), encoded by 1116236.3.254.peg. MetaNetX MNXR3051.
- Phosphoadenosine phosphosulfate + Reduced thioredoxin → 2 proton + adenosine 3,5-bismonophosphate(4-) + Sulfite + Oxidized thioredoxin in the cytosol. RE3009C, encoded by H021_RS0109500 and (H021_RS0109500 or H021_RS0106790). MetaNetX MNXR83571.
- Acetyl-CoA + L-serine → O-Acetyl-L-serine + Coenzyme A in the cytosol. Serine acetyltransferase (EC 2.3.1.30), encoded by 1116236.3.3006_1.peg or 1116236.3.3060_1.peg or 1116236.3.43_3.peg. MetaNetX MNXR4808.
- 2-keto-4-methylthiobutyrate + L-glutamate → 2-Oxoglutarate + L-methionine in the cytosol. 2-keto-4-methylthiobutyrate transamination (EC 2.6.1.5, 2.6.1.57), encoded by H021_RS0102670. KEGG R07396; MetaNetX MNXR95923.
- L-serine → Ammonium + Pyruvate in the cytosol. L-Serine Ammonia-Lyase Ec:4.3.1.17, encoded by H021_RS0115295 and H021_RS0115295. MetaNetX MNXR84190.